A KEGG organism pathway
Organism: Stenotrophomonas sp. Pemsol (Prokaryotes > Bacteria > other Gammaproteobacteria > Stenotrophomonas)
Projected from a reference pathway through KEGG orthologs, so not all of it need apply to this organism.
Only part of this genome's gene assignments is listed here.

Reaction sequence 1:
(1) D-Ribulose 5-phosphate <=> D-Arabinose 5-phosphate. D-Arabinose 5-phosphate <=> D-Ribulose 5-phosphate (R01530, EC 5.3.1.13). Catalysed by arabinose-5-phosphate isomerase: PEM_03290.
(2) D-Arabinose 5-phosphate => 3-Deoxy-D-manno-octulosonate 8-phosphate. 3-Deoxy-D-manno-octulosonate 8-phosphate + Orthophosphate <=> Phosphoenolpyruvate + D-Arabinose 5-phosphate + H2O (R03254, EC 2.5.1.55). Catalysed by 2-dehydro-3-deoxyphosphooctonate aldolase (KDO 8-P synthase): PEM_05750.
(3) 3-Deoxy-D-manno-octulosonate 8-phosphate => 3-Deoxy-D-manno-octulosonate. 3-Deoxy-D-manno-octulosonate 8-phosphate + H2O <=> 3-Deoxy-D-manno-octulosonate + Orthophosphate (R03350, EC 3.1.3.45). Catalysed by 3-deoxy-D-manno-octulosonate 8-phosphate phosphatase (KDO 8-P phosphatase): PEM_03285.
(4) 3-Deoxy-D-manno-octulosonate => CMP-3-deoxy-D-manno-octulosonate. CTP + 3-Deoxy-D-manno-octulosonate <=> Diphosphate + CMP-3-deoxy-D-manno-octulosonate (R03351, EC 2.7.7.38). Catalysed by 3-deoxy-manno-octulosonate cytidylyltransferase (CMP-KDO synthetase): kdsB (PEM_05510).

Reaction sequence 2:
(1) D-Glucose 1-phosphate => dTDP-glucose. dTTP + D-Glucose 1-phosphate <=> Diphosphate + dTDP-glucose (R02328, EC 2.7.7.24). Catalysed by glucose-1-phosphate thymidylyltransferase: rfbA (PEM_01045).
(2) dTDP-glucose => dTDP-4-oxo-6-deoxy-D-glucose. dTDP-glucose <=> dTDP-4-oxo-6-deoxy-D-glucose + H2O (R06513, EC 4.2.1.46). Catalysed by dTDP-glucose 4,6-dehydratase: rfbB (PEM_01040).
(3) dTDP-4-oxo-6-deoxy-D-glucose <=> dTDP-4-dehydro-beta-L-rhamnose (R06514, EC 5.1.3.13). Catalysed by dTDP-4-dehydrorhamnose 3,5-epimerase: rfbC (PEM_01050).
(4) dTDP-4-dehydro-beta-L-rhamnose => dTDP-L-rhamnose. dTDP-L-rhamnose + NADP+ <=> dTDP-4-dehydro-beta-L-rhamnose + NADPH + H+ (R02777, EC 1.1.1.133). Catalysed by dTDP-4-dehydrorhamnose reductase: rfbD (PEM_01055).

Reaction sequence 3 (genes listed for only part of it):
(1) UDP-N-acetyl-alpha-D-glucosamine => UDP-N-acetyl-2-amino-2-deoxy-D-glucuronate. UDP-N-acetyl-alpha-D-glucosamine + 2 NAD+ + H2O <=> UDP-N-acetyl-2-amino-2-deoxy-D-glucuronate + 2 NADH + 2 H+ (R00421, EC 1.1.1.136). Catalysed by UDP-N-acetyl-D-glucosamine/UDP-N-acetyl-D-galactosamine dehydrogenase: PEM_05660.
(2) UDP-N-acetyl-2-amino-2-deoxy-D-glucuronate <=> UDP-N-acetyl-D-galactosaminuronic acid. Reaction R08706.
(3) From the substrate of step 1: UDP-N-acetyl-alpha-D-glucosamine => UDP-N-acetyl-D-galactosamine. Reaction R00418.
(4) UDP-N-acetyl-D-galactosamine => UDP-N-acetyl-D-galactosaminuronic acid. UDP-N-acetyl-D-galactosamine + 2 NAD+ + H2O <=> UDP-N-acetyl-D-galactosaminuronic acid + 2 NADH + 2 H+ (R06894, EC 1.1.1.-). Catalysed by UDP-N-acetyl-D-glucosamine/UDP-N-acetyl-D-galactosamine dehydrogenase: PEM_05660.

Further reactions:
* UDP-glucose => UDP-glucuronate. UDP-glucose + H2O + 2 NAD+ <=> UDP-glucuronate + 2 NADH + 2 H+ (R00286, EC 1.1.1.22). Catalysed by UDPglucose 6-dehydrogenase: PEM_11105.
* UDP-N-acetyl-alpha-D-glucosamine <=> UDP-N-acetyl-D-mannosamine (R00420, EC 5.1.3.14). Catalysed by UDP-N-acetylglucosamine 2-epimerase (non-hydrolysing): PEM_01350.
* D-Mannose 1-phosphate <=> GDP-mannose. GTP + D-Mannose 1-phosphate <=> Diphosphate + GDP-mannose (R00885, EC 2.7.7.13). Catalysed by mannose-1-phosphate guanylyltransferase / mannose-6-phosphate isomerase: PEM_01060.
* D-Glucose 1-phosphate <=> UDP-glucose. UTP + D-Glucose 1-phosphate <=> Diphosphate + UDP-glucose (R00289, EC 2.7.7.9). Catalysed by UTP--glucose-1-phosphate uridylyltransferase: galU (PEM_06805).
* N-Acetyl-alpha-D-glucosamine 1-phosphate => UDP-N-acetyl-alpha-D-glucosamine. UTP + N-Acetyl-alpha-D-glucosamine 1-phosphate <=> Diphosphate + UDP-N-acetyl-alpha-D-glucosamine (R00416, EC 2.7.7.23). Catalysed by bifunctional UDP-N-acetylglucosamine pyrophosphorylase / glucosamine-1-phosphate N-acetyltransferase: glmU (PEM_15105).

The pathway described above: O-Antigen nucleotide sugar biosynthesis - Stenotrophomonas sp. Pemsol
KEGG pathway steo00541
Class: Metabolism > Glycan biosynthesis and metabolism

Modules complete in this genome:
* CMP-KDO biosynthesis, ribulose-5P => CMP-KDO (M00063)
* dTDP-L-Rha biosynthesis, Glc-1P => dTDP-L-Rha (M00793)
